Nitrogen metabolism in Acinetobacter baumannii strain 1401639.4
Subsystem of iCN718 strain model 1401639.4, a genome-scale metabolic model of Acinetobacter baumannii strain 1401639.4. It holds 13 reactions and 15 genes.

- CO2 + H2O → H+ + Bicarbonate in the cytosol. HCO3 equilibration reaction (EC 4.2.1.1), encoded by ABAYE0262 or ABAYE2809.
- 2 H+ [cytosol] + Menaquinol 8 [cytosol] + Nitrate [cytosol] → H2O [cytosol] + 2 H+ [extracellular space] + Menaquinone 8 [cytosol] + Nitrite [cytosol]. Nitrate reductase (Menaquinol-8), encoded by ABAYE1546.
- 5 H+ + 3 NADH + Nitrite → 2 H2O + 3 NAD+ + Ammonium in the cytosol. Nitrite Reductase (NADH) (EC 1.7.1.15, 1.7.1.4), encoded by ABAYE1544.
- 5 H+ + 3 NADPH + Nitrite → 2 H2O + 3 NADP+ + Ammonium in the cytosol. Nitrite Reductase (NADPH) (EC 1.7.1.4), encoded by ABAYE1544.
- 2 2-Nitropropane + O2 ⇌ 2 Acetone + 2 H+ + 2 Nitrite in the cytosol. 2-nitropropane dioxygenase (EC 1.13.11.32, 1.13.12.16), encoded by ABAYE0966 or ABAYE2310.
- L-Aspartate ⇌ Fumarate + Ammonium in the cytosol. L-aspartase (EC 4.3.1.1), encoded by aspA [ABAYE1921].
- D-Alanine + FAD + H2O ⇌ FADH2 + Ammonium + Pyruvate in the cytosol. D-Amino acid dehydrogenase (EC 1.4.99.1), encoded by ABAYE1567 or ABAYE3774.
- Anthranilate + NADH + O2 → Catechol + CO2 + NAD+ + Ammonia in the cytosol. ANDO1, encoded by ABAYE1896 and ABAYE1897.
- Anthranilate + NADPH + O2 → Catechol + CO2 + NADP+ + Ammonia in the cytosol. ANDO2, encoded by ABAYE1896 and ABAYE1897.
- 2-Oxoglutarate + L-Glutamine + H+ + NADPH ⇌ 2 L-Glutamate + NADP+ in the cytosol. Glutamate synthase (NADPH) (EC 1.4.1.13), encoded by ABAYE0298 and ABAYE0299.
- 2-Oxoglutarate + L-Glutamine + H+ + NADH ⇌ 2 L-Glutamate + NAD+ in the cytosol. Glutamate synthase  NADH2 (EC 1.4.1.14), encoded by ABAYE0298 and ABAYE0299.
- L-Glutamate + H2O + NAD+ ⇌ 2-Oxoglutarate + 2 H+ + NADH + Ammonia in the cytosol. Glutamate dehydrogenase (NAD) (EC 1.4.1.2, 1.4.1.3, 1.4.1.4), encoded by ABAYE0351 or ABAYE2764.
- L-Glutamate + H2O + NADP+ ⇌ 2-Oxoglutarate + H+ + NADPH + Ammonium in the cytosol. Glutamate dehydrogenase (NADP) (EC 1.4.1.13, 1.4.1.3, 1.4.1.4), encoded by ABAYE0351 or ABAYE2764.